Pathway: Phenylalanine, tyrosine and tryptophan biosynthesis - Acinetobacter sp. P1332
KEGG pathway acpz00400
Organism: Acinetobacter sp. P1332 (Prokaryotes > Bacteria > other Gammaproteobacteria > Acinetobacter)
Genes are placed on KEGG's reference pathway by orthology. The organism may not use every step.
Only part of this genome's gene assignments is listed here.
Class: Metabolism > Amino acid metabolism

## Tryptophan biosynthesis, chorismate => tryptophan (module M00023, complete in this genome)
1. Chorismate => Anthranilate. Chorismate + Ammonia <=> Anthranilate + Pyruvate + H2O (R00985, EC 4.1.3.27). Catalysed by anthranilate synthase component I: trpE (ACFN7Z_16140). Alternatively: Chorismate + L-Glutamine <=> Anthranilate + Pyruvate + L-Glutamate (R00986, EC 4.1.3.27). Catalysed by anthranilate synthase component I: trpE.
2. Anthranilate <=> N-(5-Phospho-D-ribosyl)anthranilate. Reaction R01073.
3. N-(5-Phospho-D-ribosyl)anthranilate <=> 1-(2-Carboxyphenylamino)-1-deoxy-D-ribulose 5-phosphate. Reaction R03509.
4. 1-(2-Carboxyphenylamino)-1-deoxy-D-ribulose 5-phosphate <=> Indoleglycerol phosphate. Reaction R03508.
5. Indoleglycerol phosphate <=> L-Tryptophan. L-Serine + Indoleglycerol phosphate <=> L-Tryptophan + D-Glyceraldehyde 3-phosphate + H2O (R02722, EC 4.2.1.20). Catalysed by tryptophan synthase alpha chain: trpA (ACFN7Z_02905), trpA (ACFN7Z_13095).

## Phenylalanine biosynthesis, chorismate => phenylpyruvate => phenylalanine (module M00024, complete in this genome)
1. Chorismate <=> Prephenate (R01715, EC 5.4.99.5). Catalysed by chorismate mutase / prephenate dehydratase: pheA (ACFN7Z_05180).
2. Prephenate => Phenylpyruvate. Prephenate <=> Phenylpyruvate + H2O + CO2 (R01373, EC 4.2.1.51). Catalysed by chorismate mutase / prephenate dehydratase: pheA.
3. Phenylpyruvate <=> L-Phenylalanine. L-Phenylalanine + 2-Oxoglutarate <=> Phenylpyruvate + L-Glutamate (R00694, EC 2.6.1.9). Catalysed by histidinol-phosphate aminotransferase: hisC (ACFN7Z_05185), hisC (ACFN7Z_14245).

## Further reactions
  2-Dehydro-3-deoxy-D-arabino-heptonate 7-phosphate => 3-Dehydroquinate. 2-Dehydro-3-deoxy-D-arabino-heptonate 7-phosphate <=> 3-Dehydroquinate + Orthophosphate (R03083, EC 4.2.3.4). Catalysed by 3-dehydroquinate synthase: aroB (ACFN7Z_01435).
  3-Dehydroquinate <=> 3-Dehydroshikimate. 3-Dehydroquinate <=> 3-Dehydroshikimate + H2O (R03084, EC 4.2.1.10). Catalysed by 3-dehydroquinate dehydratase I: aroD (ACFN7Z_12740); 3-dehydroquinate dehydratase II: aroQ (ACFN7Z_08815).
  5-O-(1-Carboxyvinyl)-3-phosphoshikimate => Chorismate. 5-O-(1-Carboxyvinyl)-3-phosphoshikimate <=> Chorismate + Orthophosphate (R01714, EC 4.2.3.5). Catalysed by chorismate synthase: aroC (ACFN7Z_08155).
  3-(4-Hydroxyphenyl)pyruvate <=> L-Tyrosine. L-Tyrosine + 2-Oxoglutarate <=> 3-(4-Hydroxyphenyl)pyruvate + L-Glutamate (R00734, EC 2.6.1.9). Catalysed by histidinol-phosphate aminotransferase: hisC.
  L-Arogenate => L-Phenylalanine. L-Arogenate <=> L-Phenylalanine + H2O + CO2 (R00691, EC 4.2.1.51). Catalysed by chorismate mutase / prephenate dehydratase: pheA.
  Indoleglycerol phosphate <=> Indole. Indoleglycerol phosphate <=> Indole + D-Glyceraldehyde 3-phosphate (R02340, EC 4.2.1.20). Catalysed by tryptophan synthase alpha chain: trpA.
  Indole => L-Tryptophan. L-Serine + Indole <=> L-Tryptophan + H2O (R00674, EC 4.2.1.20). Catalysed by tryptophan synthase alpha chain: trpA.

## Modules complete in this genome
  Shikimate pathway, phosphoenolpyruvate + erythrose-4P => chorismate (M00022)
  Tryptophan biosynthesis, chorismate => tryptophan (M00023)
  Phenylalanine biosynthesis, chorismate => phenylpyruvate => phenylalanine (M00024)
